Pyruvate metabolism - Chlamydia trachomatis E/C599
KEGG pathway ctec00620
Organism: Chlamydia trachomatis E/C599 (Prokaryotes > Bacteria > Chlamydiota > Chlamydia)
The steps and any description are KEGG's general ones. This genome's genes are matched to them by orthology.
Class: Metabolism > Carbohydrate metabolism

[Pyruvate oxidation, pyruvate => acetyl-CoA (module M00307, complete in this genome)]
Step 1: Pyruvate + Thiamin diphosphate => 2-(alpha-Hydroxyethyl)thiamine diphosphate. Pyruvate + Thiamin diphosphate <=> 2-(alpha-Hydroxyethyl)thiamine diphosphate + CO2 (R00014, EC 1.2.4.1). Catalysed by pyruvate dehydrogenase E1 component subunit alpha: pdhA (EC599_2501); pyruvate dehydrogenase E1 component subunit beta: pdhB (EC599_2511).
Step 2: 2-(alpha-Hydroxyethyl)thiamine diphosphate + Enzyme N6-(lipoyl)lysine <=> [Dihydrolipoyllysine-residue acetyltransferase] S-acetyldihydrolipoyllysine + Thiamin diphosphate (R03270, EC 1.2.4.1). Catalysed by pyruvate dehydrogenase E1 component subunit alpha: pdhA; pyruvate dehydrogenase E1 component subunit beta: pdhB.
Step 3: [Dihydrolipoyllysine-residue acetyltransferase] S-acetyldihydrolipoyllysine <=> Acetyl-CoA + Enzyme N6-(dihydrolipoyl)lysine. Acetyl-CoA + Enzyme N6-(dihydrolipoyl)lysine <=> CoA + [Dihydrolipoyllysine-residue acetyltransferase] S-acetyldihydrolipoyllysine (R02569, EC 2.3.1.12). Catalysed by pyruvate dehydrogenase E2 component (dihydrolipoyllysine-residue acetyltransferase): pdhC (EC599_2521).
* Alternative to steps 1-3: Pyruvate => Acetyl-CoA. Pyruvate + CoA + NAD+ <=> Acetyl-CoA + CO2 + NADH + H+ (R00209, EC 1.2.1.104). Catalysed by pyruvate dehydrogenase E1 component subunit alpha: pdhA; pyruvate dehydrogenase E1 component subunit beta: pdhB; dihydrolipoyl dehydrogenase: lpdA (EC599_5781); pyruvate dehydrogenase E2 component (dihydrolipoyllysine-residue acetyltransferase): pdhC.
Step 4: Enzyme N6-(dihydrolipoyl)lysine <=> Enzyme N6-(lipoyl)lysine. Enzyme N6-(dihydrolipoyl)lysine + NAD+ <=> Enzyme N6-(lipoyl)lysine + NADH + H+ (R07618, EC 1.8.1.4). Catalysed by dihydrolipoyl dehydrogenase: lpdA.

[Further reactions]
* Oxaloacetate <=> (S)-Malate. (S)-Malate + NAD+ <=> Oxaloacetate + NADH + H+ (R00342, EC 1.1.1.37). Catalysed by malate dehydrogenase: mdhC (EC599_3871).
* Phosphoenolpyruvate => Pyruvate. ATP + Pyruvate <=> ADP + Phosphoenolpyruvate (R00200, EC 2.7.1.40). Catalysed by pyruvate kinase: pykF (EC599_3411).
* Acetyl-CoA => Malonyl-CoA. ATP + Acetyl-CoA + HCO3- <=> ADP + Orthophosphate + Malonyl-CoA (R00742, EC 6.4.1.2). Catalysed by acetyl-CoA carboxylase, biotin carboxylase subunit: accC (EC599_1271); acetyl-CoA carboxylase carboxyl transferase subunit alpha: accA (EC599_2711); acetyl-CoA carboxylase carboxyl transferase subunit beta: accD (EC599_2991); acetyl-CoA carboxylase biotin carboxyl carrier protein: accB (EC599_1261).
* Phosphoenolpyruvate => Pyruvate. Nucleoside triphosphate + Pyruvate <=> NDP + Phosphoenolpyruvate (R02320, EC 2.7.1.40). Catalysed by pyruvate kinase: pykF.
* Oxaloacetate <=> Phosphoenolpyruvate. GTP + Oxaloacetate <=> GDP + Phosphoenolpyruvate + CO2 (R00431, EC 4.1.1.32). Catalysed by phosphoenolpyruvate carboxykinase (GTP): pckA (EC599_7401).
* Oxaloacetate <=> Phosphoenolpyruvate. ITP + Oxaloacetate <=> IDP + Phosphoenolpyruvate + CO2 (R00726, EC 4.1.1.32). Catalysed by phosphoenolpyruvate carboxykinase (GTP): pckA.
* (S)-Malate <=> Fumarate. (S)-Malate <=> Fumarate + H2O (R01082, EC 4.2.1.2). Catalysed by fumarate hydratase, class II: fumC (EC599_9001).

[Modules complete in this genome]
* Pyruvate oxidation, pyruvate => acetyl-CoA (M00307)
